Organism: Saccharomyces cerevisiae
Category: Metabolite Pathway / Metabolic

Reactions and transport:
1. Hydrogen Ion + Glycerone phosphate + NADPH => NADP + Glycerol 3-phosphate
2. (2E)-Hexadecenoyl-CoA + Glycerol 3-phosphate => Coenzyme A + 1-palmitoylglycerol 3-phosphate; catalysed by Glycerol-3-phosphate O-acyltransferase (GPT2, SCT1)
3. Palmityl-CoA + 1-palmitoylglycerol 3-phosphate => Coenzyme A + PA(14:1(11Z)/15:0); catalysed by oleoyl-CoA: lysophosphatidate acyltransferase (LOA1, ALE1, TGL4, SLC1, TGL5)
4. Transport: PA(14:1(11Z)/15:0) [Mitochondrial Outer Membrane] => PA(14:1(11Z)/15:0) [Inner Membrane]; transporter: Ups1/Mdm35p heterodimer (UPS1, MDM35)
5. Transport: PA(14:1(11Z)/15:0) [Endoplasmic Reticulum] => PA(14:1(11Z)/15:0) [Mitochondrial Outer Membrane]; transporter: ERMES COMPLEX (MMM1, MDM12, MDM10, MDM34)
6. Cytidine triphosphate + Hydrogen Ion + PA(14:1(11Z)/15:0) => CDP-DG(14:1(11Z)/15:0) + Pyrophosphate; catalysed by Phosphatidate cytidylyltransferase (CDS1, TAM41); EC 2.7.7.41
7. CDP-DG(14:1(11Z)/15:0) + Glycerol 3-phosphate => Cytidine monophosphate + PGP(16:0/16:0) + Hydrogen Ion; catalysed by CDP-diacylglycerol--glycerol-3-phosphate 3-phosphatidyltransferase (PGS1); EC 2.7.8.5
8. Water + PGP(16:0/16:0) => PG(16:0/16:0) + Phosphate; catalysed by Phosphatidylglycerophosphatase GEP4, mitochondrial (GEP4); EC 3.1.3.27
9. PG(16:0/16:0) + CDP-DG(15:1(9Z)/20:0) => Cytidine monophosphate + Hydrogen Ion + CL(14:1(11Z)/15:0/15:1(9Z)/20:0); catalysed by Cardiolipin synthase (CMP-forming) (CRD1); EC 2.7.8.41
10. CL(14:1(11Z)/15:0/15:1(9Z)/20:0) => CL(14:1(11Z)/15:0/15:1(9Z)/20:0) (the change is not specified)
11. CL(14:1(11Z)/15:0/15:1(9Z)/20:0) => 1-MLCL(0:0/16:0/16:0/16:0); catalysed by lipase Cldp1 (CENPK1137D_3078)
12. 1-MLCL(0:0/16:0/16:0/16:0) => 2-MLCL(16:0/16:0/16:0/0:0)
13. 2-MLCL(16:0/16:0/16:0/0:0) => 2-MLCL(16:0/16:0/16:0/0:0) (the change is not specified)
14. 2-MLCL(16:0/16:0/16:0/0:0) => CL(14:1(11Z)/15:0/15:1(9Z)/20:0); catalysed by transacylase Taz1p (CENPK1137D_1833)

Proteins:
Glycerol-3-phosphate O-acyltransferase 2 (GPT2, P36148); Glycerol-3-phosphate O-acyltransferase 1 (SCT1, P32784); acyl-CoA:lyso-phospholipid acyltransferase (ALE1, Q08548); Probable 1-acyl-sn-glycerol-3-phosphate acyltransferase (SLC1, P33333); Lipase 4 (TGL4, P36165); Lysophosphatidic acid:oleoyl-CoA acyltransferase 1 (LOA1, Q06508); Lipase 5 (TGL5, Q12043); CDP-diacylglycerol--glycerol-3-phosphate 3-phosphatidyltransferase (PGS1, P25578); Phosphatidate cytidylyltransferase, mitochondrial (TAM41, P53230); Phosphatidylglycerophosphatase GEP4, mitochondrial (GEP4, P38812); Protein UPS1, mitochondrial (UPS1, Q05776); Mitochondrial distribution and morphology protein 34 (MDM34, P53083); Phosphatidate cytidylyltransferase (CDS1, P38221); Mitochondrial distribution and morphology protein 35 (MDM35, O60200); Maintenance of mitochondrial morphology protein 1 (MMM1, P41800); Mitochondrial distribution and morphology protein 10 (MDM10, P18409); Mitochondrial distribution and morphology protein 12 (MDM12, Q92328); Cardiolipin synthase (CMP-forming) (CRD1, Q07560); lipase Cldp1 (CENPK1137D_3078, N1P9W4); transacylase Taz1p (CENPK1137D_1833, N1NWI7)

Metabolites:
(2E)-Hexadecenoyl-CoA; 1-MLCL(0:0/16:0/16:0/16:0); 1-palmitoylglycerol 3-phosphate; 2-MLCL(16:0/16:0/16:0/0:0); CDP-DG(14:1(11Z)/15:0); CDP-DG(15:1(9Z)/20:0); CL(14:1(11Z)/15:0/15:1(9Z)/20:0); Coenzyme A; Cytidine monophosphate; Cytidine triphosphate; Glycerol 3-phosphate; Glycerone phosphate; Hydrogen Ion; NADP; NADPH; PA(14:1(11Z)/15:0); PG(16:0/16:0); PGP(16:0/16:0); Palmityl-CoA; Phosphate; Pyrophosphate; Water

Description:
The biosynthesis of cardiolipin (CL) begins in the endoplasmic reticulum. Glycerone phosphate interacts with an NADPH resulting in the release of NADP and glycerol 3-phosphate. Glycerol 3-phosphate reacts with glycerol-3-phosphate O-acyltransferase resulting in the release of 1-acyl-sn-glycerol 3-phosphate (lysophosphatidic acid or LysoPA). The resulting compound reacts with an acyl-CoA via lysophosphatidate acyltransferase, resulting in the release of a phosphatidic acid (PA or 1,2-diacyl-sn-glycerol 3-phosphate). Phosphatidic acid is transported to the mitochondrial outer membrane. Once in, it gets transported into the mitochondrial inner membrane. The phosphatidic acid reacts with cytidine triphosphate through a phosphatidate cytidyltransferase resulting in the release of a CDP-diacylglycerol (CDP-DG). The resulting compound reacts with a glycerol 3-phosphate through a CDP-diacylglycerol-glycerol-3-phosphate 3-phosphatidyltransferase resulting in the release of cytidine monophosphate and phosphatidylglycerophosphate (PGP). PGP reacts with phosphatidylglycerophosphatase GEP4 resulting in the release of phosphatidylglycerol (PG). PG reacts with a CDP-DG through a cardiolipin synthase resulting in the release of CL and cytidine monophosphate. Cardiolipin remodelling begins with the removal of an acyl chain to form 1-monolysocardiolipin (1-MLCL) via the lipase Cld1p. This is followed by the enzyme Taz1p transferring an acyl chain from a phospholipid (e.g. phosphatidylcholine) to reform cardiolipin.

References:
PMID 8196651, PMID 7961476, PMID 15210723, PMID 7476212, PMID 8789261, PMID 9169874, PMID 11544256, PMID 8196765, PMID 24374639, PMID 7608137, PMID 1332308, PMID 8972579, PMID 8203164

Pathway: Cardiolipin Biosynthesis CL(14:1(11Z)/15:0/15:1(9Z)/20:0) (SMP0008875, PW009733)